beta-Alanine metabolism in Roseburia intestinalis M50/1
Subsystem of Roseburia_intestinalis_M50/1_SEED_model (LuisSoares/MMinte), a genome-scale metabolic model of Roseburia intestinalis M50/1. It holds 4 reactions and 8 genes.
The model file names no subsystems; reactions are grouped by the subsystem or pathway that their identifiers have in BiGG, VMH, KEGG or MetaCyc, so a group may be only a fragment of its pathway.

- H2O + N-Acetyl-beta-alanine <-> Acetate + beta-Alanine in the cytosol_0. N-Acetyl-beta-alanine amidohydrolase (EC 3.5.1.21), encoded by fig|657315.3.peg.1783.
- ATP + beta-Alanine + Pantoate -> PPi + AMP + 2 H+ + PAN in the cytosol_0. Pantoate beta alanine ligase AMP forming (EC 6.3.2.1), encoded by fig|657315.3.peg.409.
- beta-Alanyl-CoA <-> NH3 + Acrylyl-CoA in the cytosol_0. beta alanyl CoA ammonia lyase acryloyl CoA forming (EC 4.3.1.6), encoded by RefSeq.657315.3.FP929049.CDS.2477723.2479147.rev or fig|657315.3.peg.3586.
- L-Aspartate + H+ -> CO2 + beta-Alanine in the cytosol_0. L aspartate 1 carboxy lyase beta alanine forming (EC 4.1.1.11, 4.1.1.15), encoded by fig|657315.3.peg.408 or (RefSeq.657315.3.FP929049.CDS.1342876.1344330.fwd or fig|657315.3.peg.2424 or fig|657315.3.peg.523).

Genes: fig|657315.3.peg.1783, RefSeq.657315.3.FP929049.CDS.2477723.2479147.rev, fig|657315.3.peg.3586, fig|657315.3.peg.408, RefSeq.657315.3.FP929049.CDS.1342876.1344330.fwd, fig|657315.3.peg.2424, fig|657315.3.peg.523, fig|657315.3.peg.409